Phenylalanine, tyrosine and tryptophan biosynthesis in an organism or community that the file does not name
Subsystem of ECOR31_model (tsuruubi/ECORMA), a genome-scale metabolic model of an organism or community that the file does not name. It holds 3 reactions.
The model file names no subsystems; reactions are grouped by the subsystem or pathway that their identifiers have in BiGG, VMH, KEGG or MetaCyc, so a group may be only a fragment of its pathway.

reaction | equation | compartment | EC | gene rule | PMID
PHER: Phenylalanine racemase | L-Phenylalanine <-> D-phenylalanine + 2 H+ | cytosol | - | - | -
QUIDH: Quinate dehydrogenase  pyrroloquinoline quinone | Pyrroloquinoline-quinone + Quinate <-> 3-Dehydroquinate + Reduced pyrroloquinoline-quinone | cytosol | 1.1.5.8, 1.1.99.25 | - | -
QUIDHy: Quinate dehydrogenase  NADP | NADP+ + Quinate <-> 3-Dehydroquinate + H+ + NADPH | cytosol | - | - | -